Cardiolipin Biosynthesis CL(15:1(9Z)/16:1(11Z)/16:1(9Z)/23:1(9Z)) (SMP0011491, PW012349)

Organism: Saccharomyces cerevisiae
Category: Metabolite Pathway / Metabolic

Steps
1. Hydrogen Ion + Glycerone phosphate + NADPH => NADP + Glycerol 3-phosphate
2. (2E)-Hexadecenoyl-CoA + Glycerol 3-phosphate => Coenzyme A + 1-palmitoylglycerol 3-phosphate; catalyst: Glycerol-3-phosphate O-acyltransferase (GPT2, SCT1)
3. Palmityl-CoA + 1-palmitoylglycerol 3-phosphate => Coenzyme A + PA(15:1(9Z)/16:1(11Z)); catalyst: oleoyl-CoA: lysophosphatidate acyltransferase (LOA1, ALE1, TGL4, SLC1, TGL5)
4. Transport: PA(15:1(9Z)/16:1(11Z)) [Mitochondrial Outer Membrane] => PA(15:1(9Z)/16:1(11Z)) [Inner Membrane]; transporter: Ups1/Mdm35p heterodimer (UPS1, MDM35)
5. Transport: PA(15:1(9Z)/16:1(11Z)) [Endoplasmic Reticulum] => PA(15:1(9Z)/16:1(11Z)) [Mitochondrial Outer Membrane]; transporter: ERMES COMPLEX (MMM1, MDM12, MDM10, MDM34)
6. PA(15:1(9Z)/16:1(11Z)) + Cytidine triphosphate + Hydrogen Ion => Pyrophosphate + CDP-DG(15:1(9Z)/16:1(11Z)); catalyst: Phosphatidate cytidylyltransferase (CDS1, TAM41); EC 2.7.7.41
7. Glycerol 3-phosphate + CDP-DG(15:1(9Z)/16:1(11Z)) => Cytidine monophosphate + PGP(15:1(9Z)/16:1(11Z)) + Hydrogen Ion; catalyst: CDP-diacylglycerol--glycerol-3-phosphate 3-phosphatidyltransferase (PGS1); EC 2.7.8.5
8. PGP(15:1(9Z)/16:1(11Z)) + Water => PG(15:1(9Z)/16:1(11Z)) + Phosphate; catalyst: Phosphatidylglycerophosphatase GEP4, mitochondrial (GEP4); EC 3.1.3.27
9. PG(15:1(9Z)/16:1(11Z)) + CDP-DG(16:1(9Z)/23:1(9Z)) => Cytidine monophosphate + CL(15:1(9Z)/16:1(11Z)/16:1(9Z)/23:1(9Z)) + Hydrogen Ion; catalyst: Cardiolipin synthase (CMP-forming) (CRD1); EC 2.7.8.41
10. CL(15:1(9Z)/16:1(11Z)/16:1(9Z)/23:1(9Z)) => CL(15:1(9Z)/16:1(11Z)/16:1(9Z)/23:1(9Z)) (the change is not specified)
11. CL(15:1(9Z)/16:1(11Z)/16:1(9Z)/23:1(9Z)) => 1-MLCL(0:0/16:0/16:0/16:0); catalyst: lipase Cldp1 (CENPK1137D_3078)
12. 1-MLCL(0:0/16:0/16:0/16:0) => 2-MLCL(16:0/16:0/16:0/0:0)
13. 2-MLCL(16:0/16:0/16:0/0:0) => 2-MLCL(16:0/16:0/16:0/0:0) (the change is not specified)
14. 2-MLCL(16:0/16:0/16:0/0:0) => CL(15:1(9Z)/16:1(11Z)/16:1(9Z)/23:1(9Z)); catalyst: transacylase Taz1p (CENPK1137D_1833)

Proteins
Glycerol-3-phosphate O-acyltransferase 2 (GPT2, P36148); Glycerol-3-phosphate O-acyltransferase 1 (SCT1, P32784); acyl-CoA:lyso-phospholipid acyltransferase (ALE1, Q08548); Probable 1-acyl-sn-glycerol-3-phosphate acyltransferase (SLC1, P33333); Lipase 4 (TGL4, P36165); Lysophosphatidic acid:oleoyl-CoA acyltransferase 1 (LOA1, Q06508); Lipase 5 (TGL5, Q12043); CDP-diacylglycerol--glycerol-3-phosphate 3-phosphatidyltransferase (PGS1, P25578); Phosphatidate cytidylyltransferase, mitochondrial (TAM41, P53230); Phosphatidylglycerophosphatase GEP4, mitochondrial (GEP4, P38812); Protein UPS1, mitochondrial (UPS1, Q05776); Mitochondrial distribution and morphology protein 34 (MDM34, P53083); Phosphatidate cytidylyltransferase (CDS1, P38221); Mitochondrial distribution and morphology protein 35 (MDM35, O60200); Maintenance of mitochondrial morphology protein 1 (MMM1, P41800); Mitochondrial distribution and morphology protein 10 (MDM10, P18409); Mitochondrial distribution and morphology protein 12 (MDM12, Q92328); Cardiolipin synthase (CMP-forming) (CRD1, Q07560); lipase Cldp1 (CENPK1137D_3078, N1P9W4); transacylase Taz1p (CENPK1137D_1833, N1NWI7)

Metabolites
(2E)-Hexadecenoyl-CoA; 1-MLCL(0:0/16:0/16:0/16:0); 1-palmitoylglycerol 3-phosphate; 2-MLCL(16:0/16:0/16:0/0:0); CDP-DG(15:1(9Z)/16:1(11Z)); CDP-DG(16:1(9Z)/23:1(9Z)); CL(15:1(9Z)/16:1(11Z)/16:1(9Z)/23:1(9Z)); Coenzyme A; Cytidine monophosphate; Cytidine triphosphate; Glycerol 3-phosphate; Glycerone phosphate; Hydrogen Ion; NADP; NADPH; PA(15:1(9Z)/16:1(11Z)); PG(15:1(9Z)/16:1(11Z)); PGP(15:1(9Z)/16:1(11Z)); Palmityl-CoA; Phosphate; Pyrophosphate; Water

Summary
The biosynthesis of cardiolipin (CL) begins in the endoplasmic reticulum. Glycerone phosphate interacts with an NADPH resulting in the release of NADP and glycerol 3-phosphate. Glycerol 3-phosphate reacts with glycerol-3-phosphate O-acyltransferase resulting in the release of 1-acyl-sn-glycerol 3-phosphate (lysophosphatidic acid or LysoPA). The resulting compound reacts with an acyl-CoA via lysophosphatidate acyltransferase, resulting in the release of a phosphatidic acid (PA or 1,2-diacyl-sn-glycerol 3-phosphate). Phosphatidic acid is transported to the mitochondrial outer membrane. Once in, it gets transported into the mitochondrial inner membrane. The phosphatidic acid reacts with cytidine triphosphate through a phosphatidate cytidyltransferase resulting in the release of a CDP-diacylglycerol (CDP-DG). The resulting compound reacts with a glycerol 3-phosphate through a CDP-diacylglycerol-glycerol-3-phosphate 3-phosphatidyltransferase resulting in the release of cytidine monophosphate and phosphatidylglycerophosphate (PGP). PGP reacts with phosphatidylglycerophosphatase GEP4 resulting in the release of phosphatidylglycerol (PG). PG reacts with a CDP-DG through a cardiolipin synthase resulting in the release of CL and cytidine monophosphate. Cardiolipin remodelling begins with the removal of an acyl chain to form 1-monolysocardiolipin (1-MLCL) via the lipase Cld1p. This is followed by the enzyme Taz1p transferring an acyl chain from a phospholipid (e.g. phosphatidylcholine) to reform cardiolipin.

References
PMID 8196651, PMID 7961476, PMID 15210723, PMID 7476212, PMID 8789261, PMID 9169874, PMID 11544256, PMID 8196765, PMID 24374639, PMID 7608137, PMID 1332308, PMID 8972579, PMID 8203164